Generated by homology with MetaCyc database (JunGeng/Microbiota-D3): reductive acetyl coenzyme A pathway I (homoacetogenic bacteria)
Organism: an organism or community that the file does not name
3 reactions and 2 genes.

- ATP + formate + H4PteGlun <=> ADP + FORMYL-THF-GLU-N + phosphate in the system. formate--tetrahydrofolate ligase;formate:tetrahydrofolate ligase;formyltetrahydrofolate synthetase;formate:tetrahydropteroylpolyglutamate ligase;formate-tetrahydrofolate ligase (EC 6.3.4.3), encoded by WP_011374649.1.
- 5-10-METHENYL-THF-GLU-N + H2O <=> FORMYL-THF-GLU-N + H+ in the system. methenyl tetrahydrofolate cyclohydrolase;methenyltetrahydrofolate cyclohydrolase;5,10-methenyltetrahydrofolate 5-hydrolase (decyclizing);5,10-methenyl-tetrahydropteroyl-[gamma-Glu] 5-hydrolase (decyclizing) (EC 3.5.4.9), encoded by WP_056948321.1.
- (-)CH2H4folate + NADP+ <=> 5-10-METHENYL-THF-GLU-N + NADPH in the system. NADP-dependent methylene tetrahydrofolate dehydrogenase;NADP+-dependent methylenetetrahydrofolate dehydrogenase;NADP-dependent methylenetetrahydrofolate dehydrogenase;5,10-methylenetetrahydrofolate:NADP+ oxidoreductase (EC 1.5.1.5), encoded by WP_056948321.1.

Genes: WP_011374649.1, WP_056948321.1